Inositol phosphate metabolism in Klebsiella pneumoniae KCTC 2242
Subsystem of AGORA2 Klebsiella pneumoniae KCTC 2242, a genome-scale metabolic model of Klebsiella pneumoniae KCTC 2242, version 2.01. It holds 19 reactions and 23 genes.
Reactions are grouped by the subsystem they have in other AGORA2 strains.

1. 1-Phosphatidyl-1D-Myo-Inositol-3, 4-Bisphosphate 4-Phosphohydrolase (HMR_6549), EC 3.1.3.66
   H2O + 1-phosphatidyl-1D-myo-inositol 3,4-bisphosphate(5-) → 1-phosphatidyl-1D-myo-inositol 3-phosphate(3-) + phosphate  (cytoplasm)
   Genes: KPN2242_RS01170

2. Phosphatidylinositol-3, 4, 5-Trisphosphate 3-Phosphatase (HMR_6550), EC 3.1.3.67
   H2O + 1-phosphatidyl-1D-myo-inositol 3,4-bisphosphate(5-) → 1-phosphatidyl-1D-myo-inositol 4-phosphate(3-) + phosphate  (cytoplasm)
   Genes: WP_004140335.1

3. ATP:1-phosphatidyl-1D-myo-inositol-4-phosphate 5-phosphotransferase (PMIPPT)
   ATP + 1-phosphatidyl-1D-myo-inositol 4-phosphate(3-) ⇌ ADP + H+ + phosphatidylinositol 4,5-bisphosphate  (cytoplasm)
   Genes: WP_002920267.1

4. Inositol-1, 3-Bisphosphate 3-Phosphatase (MI13PP), EC 3.1.3.64
   H2O + 1D-myo-Inositol 1,3-bisphosphate → 1D-myo-inositol 1-phosphate(2-) + phosphate  (cytoplasm)
   Genes: WP_004140335.1

5. Myo-Inositol 1-Phosphatase (MI1PP), EC 3.1.3.25
   H2O + 1D-myo-inositol 1-phosphate(2-) → myo-inositol + phosphate  (cytoplasm)
   Genes: KPN2242_RS18175 or KPN2242_RS00335 or KPN2242_RS06325

6. inositol 2 dehydrogenase (INS2D), EC 1.1.1.18
   myo-inositol + NAD+ → 2-Inosose + H+ + NADH  (cytoplasm)
   Genes: KPN2242_RS05610 or KPN2242_RS05600 or WP_004186740.1

7. 2-Inosose dehydratase (2INSD), EC 4.2.1.44
   2-Inosose → D-2,3-Diketo 4-deoxy-epi-inositol + H2O  (cytoplasm)
   Genes: KPN2242_RS05595 or KPN2242_RS12405 or KPN2242_RS01575

8. D-2,3-Diketo 4-deoxy-epi-inositol dehydratase (DKDID), EC 3.7.1
   D-2,3-Diketo 4-deoxy-epi-inositol + H2O → 2-deoxy-5-keto-D-gluconic acid + H+  (cytoplasm)
   Genes: KPN2242_RS01560

9. 5-deoxy-glucuronate isomerase (EC 5.3.1.-) (5DGCLURI), EC 5.3.1.30
   5-Deoxy glucuronic acid ⇌ 2-deoxy-5-keto-D-gluconic acid  (cytoplasm)
   Genes: KPN2242_RS01540 or WP_004177654.1

10. 2-Deoxy-5-Keto-D-gluconate kinase (D5KGK), EC 2.7.1.92
   ATP + 2-deoxy-5-keto-D-gluconic acid → ADP + 6-phosphonato-5-dehydro-2-deoxy-D-gluconate(3-) + H+  (cytoplasm)
   Genes: (WP_004177654.1 or KPN2242_RS01540) and KPN2242_RS01550

11. 2-Deoxy-5-keto-D-gluconate 6-phosphate aldolase (D5KGPA), EC 4.1.2.29
   6-phosphonato-5-dehydro-2-deoxy-D-gluconate(3-) → Dihydroxyacetone phosphate + 3-oxopropanoate  (cytoplasm)

12. D-2,3-Dikety 4-deoxy-epi-inisitol dehydratase (DKDID2), EC 3.7.1.22
   D-2,3-Diketo 4-deoxy-epi-inositol + H2O → 5-Deoxy glucuronic acid + H+  (cytoplasm)
   Genes: KPN2242_RS01560 or KPN2242_RS19790

13. Inositol-1, 4, 5-Trisphosphate 3-Kinase (MI145PK)
   ATP + 1D-myo-inositol 1,4,5-trisphosphate(6-) → ADP + H+ + 1D-myo-inositol 1,3,4,5-tetrakisphosphate(8-)  (cytoplasm)
   Genes: KPN2242_RS08200 or WP_004224017.1

14. Inositol-1, 3, 4, 5-Trisphosphate 5-Phosphatase (MI1345PP)
   H2O + 1D-myo-inositol 1,3,4,5-tetrakisphosphate(8-) → 1D-myo-inositol 1,3,4-trisphosphate(6-) + phosphate  (cytoplasm)
   Genes: WP_004222096.1

15. Inositol-1, 4, 5-Trisphosphate 5-Phosphatase (MI145PP)
   H2O + 1D-myo-inositol 1,4,5-trisphosphate(6-) → (1R,2R,3R,4R,5R,6S)-2,3,5,6-tetrahydroxy-4-(phosphonatooxy)cyclohexyl phosphate + phosphate  (cytoplasm)
   Genes: WP_004222096.1

16. Inositol-3, 4-Bisphosphate 4-Phosphatase (MI34PP), EC 3.1.3.66
   H2O + 1D-myo-Inositol 3,4-bisphosphate → 1D-myo-inositol 3-phosphate(2-) + phosphate  (cytoplasm)
   Genes: KPN2242_RS01170

17. Myo-Inositol 3-Phosphatase (MI3PP), EC 3.1.3.25
   H2O + 1D-myo-inositol 3-phosphate(2-) → myo-inositol + phosphate  (cytoplasm)
   Genes: KPN2242_RS06325 or KPN2242_RS00335 or KPN2242_RS18175

18. Myo-Inositol 4-Phosphatase (MI4PP), EC 3.1.3.25
   H2O + 1D-myo-inositol 4-phosphate(2-) → myo-inositol + phosphate  (cytoplasm)
   Genes: KPN2242_RS18175 or KPN2242_RS00335 or KPN2242_RS06325

19. myo-Inositol-hexakisphosphate 6-phosphohydrolase (MINOHPPH)
   H2O + myo-inositol hexakisphosphate(12-) ⇌ myo-inositol 1,3,4,5,6-pentakisphosphate(10-) + phosphate  (cytoplasm)
   Genes: KPN2242_RS04110 or KPN2242_RS02505 or WP_004146029.1

Genes: KPN2242_RS05595, KPN2242_RS12405, KPN2242_RS01575, KPN2242_RS01540, WP_004177654.1, KPN2242_RS01550, KPN2242_RS01560, KPN2242_RS19790, KPN2242_RS01170, WP_004140335.1, KPN2242_RS05610, KPN2242_RS05600, WP_004186740.1, WP_004222096.1, KPN2242_RS08200, WP_004224017.1, KPN2242_RS18175, KPN2242_RS00335, KPN2242_RS06325, KPN2242_RS04110, KPN2242_RS02505, WP_004146029.1, WP_002920267.1